One subsystem of blankName (saracardoso/Metabolic_Models), a genome-scale metabolic model of Homo sapiens: 120 reactions and 134 genes.

- H+ + palmitoyl-CoA + serine -> 3-dehydrosphinganine + CO2 + CoA in the cytosol. MAR00738 (EC 2.3.1.50), encoded by SPTLC1 and SPTLC2 and SPTLC3. PMID 17023427, 9363775, 17331073, 11242114, 10722674, 12704216, 1317856.
- 3-dehydrosphinganine + H+ + NADPH -> NADP+ + sphinganine in the cytosol. MAR00741 (EC 1.1.1.102), encoded by KDSR. PMID 15328338, 1317856.
- ATP + sphinganine -> ADP + H+ + sphinganine-1-phosphate in the cytosol. MAR00744 (EC 2.7.1.91), encoded by SPHK2 or DBP or SPHK1. PMID 10947957, 10751414, 10802064, 11410609, 2061324. Closed in the default model.
- H2O + sphinganine-1-phosphate -> Pi + sphinganine in the cytosol. MAR00746 (EC 3.1.3.4), encoded by PLPP1 or LPIN2 or LPIN3 or LPIN1 or PLPP2 or PLPP3. PMID 12411432, 12815058, 7575445. Closed in the default model.
- sphinganine + acyl-CoA pool -> CoA + dihydroceramide pool + H+ in the cytosol. MAR00750 (EC 2.3.1.24), encoded by CERS4 or CERS5 or CERS2 or CERS3 or CERS6 or CERS1. PMID 16793762, 16100120, 18165233, 1317856, 9655376. Closed in the default model.
- dihydroceramide pool + H2O <-> sphinganine + fatty acid pool in the cytosol. MAR00753 (EC 3.5.1.23), encoded by ACER3 or ASAH1 or ACER1 or ACER2 or ASAH2. PMID 12133002, 4475632, 5810070.
- dihydroceramide pool + H+ + NADPH + O2 -> ceramide pool + 2 H2O + NADP+ in the cytosol. MAR00754 (EC 1.14.-.-), encoded by DEGS1 or DEGS2. PMID 11937514, 9188692, 16137923, 9312549, 9677340, 8449895, 10880336, 10722759, 11937514, 8449895, 11937514, 10722759, 11937514, 8449895, 10880336, 10722759, 10880336. Closed in the default model.
- ceramide pool + PC-LD pool -> 1,2-diacylglycerol-LD-PC pool + SM pool in the cytosol. MAR00736 (EC 2.7.8.27), encoded by SGMS2 or SGMS1. PMID 17449912, 14685263, 19233134, 4339164, 4817756, 17982138.
- H2O + SM pool -> ceramide pool + H+ + phosphocholine in the cytosol. MAR00795 (EC 3.1.4.12), encoded by SMPD3 or SMPD2 or SMPD4 or SMPD1 or ENPP7. PMID 10823942, 12885774, 37279.
- ceramide pool + CoA + H+ -> sphingosine + acyl-CoA pool in the cytosol. MAR00758 (EC 2.3.1.24), encoded by CERS4 or CERS5 or CERS2 or CERS3 or CERS6 or CERS1. PMID 17713573, 1317856, 9655376.
- ATP + sphingosine -> ADP + H+ + sphingosine-1-phosphate in the cytosol. MAR00773 (EC 2.7.1.91), encoded by SPHK2 or DBP or SPHK1. PMID 10947957, 10751414, 10802064, 11410609, 2061324. Closed in the default model.
- H2O + sphingosine-1-phosphate -> Pi + sphingosine in the cytosol. MAR00775 (EC 3.1.3.4), encoded by PLPP1 or LPIN2 or LPIN3 or LPIN1 or PLPP2 or PLPP3. PMID 9705349. Closed in the default model.
- sphingosine-1-phosphate -> ethanolamine-phosphate + hexadecenal in the cytosol. MAR00779 (EC 4.1.2.27), encoded by SGPL1. PMID 18558101, 11018465, 2061324, 5432798.
- ethanolamine-phosphate + hexadecanal -> sphinganine-1-phosphate in the cytosol. MAR00748 (EC 4.1.2.27), encoded by SGPL1. PMID 8558101, 11018465, 2061324, 5432798.
- H+ + hexadecenal + NADPH -> hexadecanal + NADP+ in the cytosol. MAR00781 (EC 1.3.1.27), no gene assigned.
- ATP + ceramide pool -> ADP + ceramide-1P pool + H+ in the cytosol. MAR00760 (EC 2.7.1.138), encoded by CERK. PMID 11956206.
- ceramide-1P pool + H2O -> ceramide pool + Pi in the cytosol. MAR00767 (EC 3.1.3.4), encoded by PLPP1 or LPIN2 or PLPPR2 or PLPPR4 or PLPPR3 or LPIN3 or LPIN1 or PLPP2 or PLPP5 or PLPP3 or PLPP4. PMID 8403799. Closed in the default model.
- ceramide pool + UDP-glucose -> glucosylceramide pool + H+ + UDP in the cytosol. MAR00761 (EC 2.4.1.80), encoded by UGCG. PMID 10856719. Closed in the default model.
- glucosylceramide pool + H2O -> ceramide pool + glucose in the cytosol. MAR00762 (EC 3.2.1.45), encoded by GBA2 or GBA1 or GBA3. PMID 12133002, 4475632, 5810070. Closed in the default model.
- ceramide pool [extracellular] <-> ceramide pool [cytosol]. Ceramide Diffusion, no gene assigned.
- H2O + SM pool -> sphingosylphosphorylcholine + fatty acid pool in the cytosol. MAR08245, no gene assigned. Closed in the default model.
- H2O + sphingosylphosphorylcholine -> H+ + phosphocholine + sphingosine in the cytosol. MAR08246 (EC 3.1.4.12), encoded by SMPD3 or SMPD2 or SMPD4 or SMPD1 or ENPP7. Closed in the default model.
- dihydroceramide pool + NADP+ -> ceramide pool + H+ + NADPH in the cytosol. MAR08219, encoded by DEGS1 or DEGS2.
- dihydroceramide pool + FAD -> ceramide pool + FADH2 in the cytosol. MAR08220, encoded by DEGS1 or DEGS2. Closed in the default model.
- dihydroceramide pool + H+ + NADH + O2 -> ceramide pool + 2 H2O + NAD+ in the cytosol. RE2675C, no gene assigned. PMID 10722759, 10880336, 11937514, 8449895. Closed in the default model.
- CDP-choline + ceramide pool -> CMP + H+ + SM pool in the endoplasmic reticulum. MAR00763 (EC 2.7.8.3), no gene assigned. PMID 10856719, 13610834. Closed in the default model.
- H2O + sphingosine-1-phosphate -> Pi + sphingosine in the extracellular. MAR00783 (EC 3.1.3.4), encoded by PLPP1 or PLPP2 or PLPP3. PMID 9705349. Closed in the default model.
- glucosylceramide pool + UDP-galactose -> H+ + LacCer pool + UDP in the Golgi apparatus. MAR08147 (EC 2.4.1.-), encoded by B3GNT3. Closed in the default model.
- LacCer pool + UDP-galactose -> globotriaosylceramide + H+ + UDP in the Golgi apparatus. MAR08148 (EC 2.4.1.228), encoded by A4GALT. Closed in the default model.
- globotriaosylceramide + UDP-N-acetyl-D-galactosamine -> globoside + H+ + UDP in the Golgi apparatus. MAR08149 (EC 2.4.1.79), encoded by B3GALNT1. Closed in the default model.
- globoside + UDP-galactose -> galactosylgloboside + H+ + UDP in the Golgi apparatus. MAR08150 (EC 2.4.1.-), encoded by B3GALT5. Closed in the default model.
- galactosylgloboside + UDP-N-acetylglucosamine -> glcnac-gal-globoside + H+ + UDP in the Golgi apparatus. MAR08151 (EC 2.4.1.-), encoded by B3GNT3. Closed in the default model.
- glcnac-gal-globoside + UDP-galactose -> gal-glcnac-gal-globoside + H+ + UDP in the Golgi apparatus. MAR08152 (EC 2.4.1.-), encoded by B3GNT3. Closed in the default model.
- CMP-N-acetylneuraminate + galactosylgloboside -> CMP + H+ + sialyl-galactosylgloboside in the Golgi apparatus. MAR08155 (EC 2.4.99.4), encoded by ST3GAL1 or ST3GAL4 or ST3GAL2. Closed in the default model.
- CMP-N-acetylneuraminate + sialyl-galactosylgloboside -> CMP + H+ + sialyl(1,3)-sialyl(2,6)-galactosylgloboside in the Golgi apparatus. MAR08156 (EC 2.4.99.-), encoded by ST6GALNAC2. Closed in the default model.
- CMP-N-acetylneuraminate + sialyl-galactosylgloboside -> CMP + H+ + sialyl(2,3)-sialyl(2,6)-galactosylgloboside in the Golgi apparatus. MAR08159 (EC 2.4.99.-), encoded by ST6GALNAC2. Closed in the default model.
- CMP-N-acetylneuraminate + sialyl-galactosylgloboside -> CMP + disialylgalactosylgloboside + H+ in the Golgi apparatus. MAR08162 (EC 2.4.99.8), encoded by ST8SIA1. Closed in the default model.
- galactosylgloboside + GDP-L-fucose -> fucosyl-galactosylgloboside + GDP + H+ in the Golgi apparatus. MAR08221 (EC 2.4.1.69), encoded by FUT1 or FUT2. Closed in the default model.
- globoside + N-acetylgalactosamine -> beta-GalNAc-globoside + H2O in the Golgi apparatus. MAR08194 (EC 2.4.1.-), encoded by B3GNT3. Closed in the default model.
- globoside + UDP-N-acetyl-D-galactosamine -> alpha-GalNAc-globoside + H+ + UDP in the Golgi apparatus. MAR08198 (EC 2.4.1.88), encoded by GBGT1. Closed in the default model.
- globotriaosylceramide + UDP-galactose -> galthcrm heparan sulfate + H+ + UDP in the Golgi apparatus. MAR08249 (EC 2.4.1.-), encoded by B3GNT3. Closed in the default model.
- galthcrm heparan sulfate + UDP-galactose -> galgalthcrm heparan sulfate + H+ + UDP in the Golgi apparatus. MAR08250 (EC 2.4.1.-), encoded by B3GNT3. Closed in the default model.
- galgalthcrm heparan sulfate + UDP-galactose -> galgalgalthcrm heparan sulfate + H+ + UDP in the Golgi apparatus. MAR08251 (EC 2.4.1.-), encoded by B3GNT3. Closed in the default model.
- LacCer pool + UDP-N-acetyl-D-galactosamine -> GA2 + H+ + UDP in the Golgi apparatus. MAR08165 (EC 2.4.1.92), encoded by B4GALNT1. Closed in the default model.
- GA2 + UDP-galactose -> GA1 + H+ + UDP in the Golgi apparatus. MAR08166 (EC 2.4.1.62), encoded by B3GALT4.
- CMP-N-acetylneuraminate + GA1 -> CMP + GM1b + H+ in the Golgi apparatus. MAR08167 (EC 2.4.99.4), encoded by ST3GAL1 or ST3GAL4 or ST3GAL2.
- CMP-N-acetylneuraminate + GM1b -> CMP + GD1alpha + H+ in the Golgi apparatus. MAR08168 (EC 2.4.99.-, 2.4.99.7), encoded by ST6GALNAC5 or ST6GALNAC4 or ST6GALNAC6 or ST6GALNAC3. Closed in the default model.
- CMP-N-acetylneuraminate + GD1alpha -> CMP + GT1aalpha + H+ in the Golgi apparatus. MAR08169 (EC 2.4.99.-), encoded by ST6GALNAC2. Closed in the default model.
- CMP-N-acetylneuraminate + GT1aalpha -> CMP + GQ1balpha + H+ in the Golgi apparatus. MAR08170 (EC 2.4.99.-), encoded by ST6GALNAC2. Closed in the default model.
- CMP-N-acetylneuraminate + GM1b -> CMP + GD1c + H+ in the Golgi apparatus. MAR08171 (EC 2.4.99.-), encoded by ST8SIA5. PMID 9199191.
- CMP-N-acetylneuraminate + GA2 -> CMP + GM2alpha + H+ in the Golgi apparatus. MAR08172 (EC 2.4.99.-), encoded by ST6GALNAC2. Closed in the default model.
- GM2alpha + UDP-galactose -> GM1alpha + H+ + UDP in the Golgi apparatus. MAR08173 (EC 2.4.1.-), encoded by B3GNT3. Closed in the default model.
- CMP-N-acetylneuraminate + GM1alpha -> CMP + GD1beta + H+ in the Golgi apparatus. MAR08174 (EC 2.4.99.-), encoded by ST6GALNAC2. Closed in the default model.
- CMP-N-acetylneuraminate + LacCer pool -> CMP + GM3 + H+ in the Golgi apparatus. MAR08184 (EC 2.4.99.9), encoded by ST3GAL5.
- CMP-N-acetylneuraminate + GM3 -> CMP + GD3 + H+ in the Golgi apparatus. MAR08179, encoded by ST8SIA1.
- CMP-N-acetylneuraminate + GD3 -> CMP + GT3 + H+ in the Golgi apparatus. MAR08180 (EC 2.4.99.-), encoded by ST8SIA5. PMID 9199191. Closed in the default model.
- GT3 + UDP-N-acetyl-D-galactosamine -> GT2 + H+ + UDP in the Golgi apparatus. MAR08192 (EC 2.4.1.92), encoded by B4GALNT1. Closed in the default model.
- GT2 + UDP-galactose -> GT1c + H+ + UDP in the Golgi apparatus. MAR08187 (EC 2.4.1.62), encoded by B3GALT4. Closed in the default model.
- CMP-N-acetylneuraminate + GT1c -> CMP + GQ1c + H+ in the Golgi apparatus. MAR08176 (EC 2.4.99.-), encoded by ST6GALNAC2. Closed in the default model.
- CMP-N-acetylneuraminate + GQ1c -> CMP + GP1c + H+ in the Golgi apparatus. MAR08177 (EC 2.4.99.-), encoded by ST8SIA5. PMID 1606358. Closed in the default model.
- CMP-N-acetylneuraminate + GQ1c -> CMP + GP1calpha + H+ in the Golgi apparatus. MAR08183 (EC 2.4.99.-), encoded by ST8SIA5. Closed in the default model.
- acetyl-CoA + GT3 -> 9-O-acetylated-GT3 + CoA in the Golgi apparatus. MAR08228, encoded by SLC33A1. Closed in the default model.
- GD3 + UDP-N-acetyl-D-galactosamine -> GD2 + H+ + UDP in the Golgi apparatus. MAR08191 (EC 2.4.1.92), encoded by B4GALNT1. Closed in the default model.
- GD2 + UDP-galactose -> GD1b + H+ + UDP in the Golgi apparatus. MAR08186 (EC 2.4.1.62), encoded by B3GALT4. Closed in the default model.
- CMP-N-acetylneuraminate + GD1b -> CMP + GT1b + H+ in the Golgi apparatus. MAR08189 (EC 2.4.99.4), encoded by ST3GAL1 or ST3GAL4 or ST3GAL2. Closed in the default model.
- CMP-N-acetylneuraminate + GT1b -> CMP + GQ1balpha + H+ in the Golgi apparatus. MAR08178 (EC 2.4.99.-), encoded by ST6GALNAC6. Closed in the default model.
- CMP-N-acetylneuraminate + GT1b -> CMP + GQ1b + H+ in the Golgi apparatus. MAR08181 (EC 2.4.99.-), encoded by ST8SIA5. PMID 9199191. Closed in the default model.
- acetyl-CoA + GD3 -> 9-O-acetylated-GD3 + CoA in the Golgi apparatus. MAR08226, encoded by SLC33A1.
- GM3 + UDP-N-acetyl-D-galactosamine -> GM2 + H+ + UDP in the Golgi apparatus. MAR08190 (EC 2.4.1.92), encoded by B4GALNT1. Closed in the default model.
- GM2 + UDP-galactose -> GM1 + H+ + UDP in the Golgi apparatus. MAR08185 (EC 2.4.1.62), encoded by B3GALT4. Closed in the default model.
- CMP-N-acetylneuraminate + GM1 -> CMP + GD1a + H+ in the Golgi apparatus. MAR08188 (EC 2.4.99.4), encoded by ST3GAL1 or ST3GAL4 or ST3GAL2. Closed in the default model.
- CMP-N-acetylneuraminate + GD1a -> CMP + GT1aalpha + H+ in the Golgi apparatus. MAR08175 (EC 2.4.99.-), encoded by ST6GALNAC6. Closed in the default model.
- CMP-N-acetylneuraminate + GD1a -> CMP + GT1a + H+ in the Golgi apparatus. MAR08182 (EC 2.4.99.-), encoded by ST8SIA5. PMID 9199191. Closed in the default model.
- beta-GalNAc-globoside + H+ + UDP -> globoside + UDP-N-acetyl-D-galactosamine in the lysosome. MAR08197, no gene assigned. Closed in the default model.
- alpha-GalNAc-globoside + H+ + UDP -> globoside + UDP-N-acetyl-D-galactosamine in the lysosome. MAR08201 (EC 3.2.1.49), encoded by NAGA. Closed in the default model.
- H2O + LacCer pool -> galactose + glucosylceramide pool in the lysosome. MAR00786 (EC 3.2.1.23), encoded by LCT and GLB1L and GLB1 and TMPPE. Closed in the default model.
- D-galactosyl-N-acylsphingosine + PAPS -> H+ + PAP + sulfatide galactocerebroside in the Golgi apparatus. MAR08206 (EC 2.8.2.11), encoded by GAL3ST1. Closed in the default model.
- H2O + sulfatide galactocerebroside -> D-galactosyl-N-acylsphingosine + H+ + sulfate in the lysosome. MAR08209, encoded by ARSA. Closed in the default model.
- D-galactosyl-N-acylsphingosine + H2O -> ceramide pool + galactose in the lysosome. MAR08210 (EC 3.2.1.46), encoded by GALC. Closed in the default model.
- ceramide pool + H2O -> sphingosine + fatty acid pool in the lysosome. MAR08211, encoded by ASAH1. Closed in the default model.
- digalactosylceramide + PAPS -> digalactosylceramidesulfate + H+ + PAP in the Golgi apparatus. MAR08212 (EC 2.8.2.11), encoded by GAL3ST1. Closed in the default model.
- digalactosylceramide + H2O -> D-galactosyl-N-acylsphingosine + galactose in the lysosome. MAR08217 (EC 3.2.1.22), encoded by GLA. Closed in the default model.
- acetyl-CoA + GD3 -> 9-O-acetylated-GD3 + CoA in the cytosol. MAR08224, encoded by SLC33A1.
- acetyl-CoA + GT3 -> 9-O-acetylated-GT3 + CoA in the cytosol. MAR08227, encoded by SLC33A1. Closed in the default model.
- H2O + sphinganine-1-phosphate -> Pi + sphinganine in the endoplasmic reticulum. MAR08233 (EC 3.1.3.-), encoded by SGPP1.
- H2O + sphingosine-1-phosphate -> Pi + sphingosine in the endoplasmic reticulum. MAR08235 (EC 3.1.3.-), encoded by SGPP1.
- H2O + sphingosine-1-phosphate -> ethanolamine-phosphate + H+ + palmitate in the endoplasmic reticulum. MAR08238 (EC 4.1.2.27), encoded by SGPL1.
- ceramide pool + UDP-glucose -> glucosylceramide pool + H+ + UDP in the endoplasmic reticulum. MAR08248 (EC 2.4.1.80), encoded by UGCG. Closed in the default model.
- glucosylceramide pool + UDP-galactose -> H+ + LacCer pool + UDP in the endoplasmic reticulum. MAR00765 (EC 2.4.1.-), encoded by GLT8D1 or B4GALT7 or PIGV or PIGB or POMGNT1 or B4GALT1 or UGGT2 or GALNTL5 or GALNT7 or B4GALT2 or A4GNT or B4GALT6 or PIGZ or GLT8D2 or B4GALT4 or GCNT7 or STT3A or UGGT1 or B4GALNT3 or PIGM or OGT or GBGT1 or B3GNT7 or B4GALT5 or B4GALT3 or B3GALT2 or B3GALNT2 or POGLUT1 or STT3B or B4GALNT2 or MGAT5B or B3GNT2 or B3GALT1 or FUT9 or POFUT3 or QTGAL or B3GNT4 or B3GNT5 or B3GNT8 or B3GNT3 or FUT7 or B4GALNT4 or B3GALT5 or B3GLCT or ALG1L1P or FUT4 or POFUT4 or B3GNT6 or GLT6D1 or MGAT4D or B3GNT9 or ALG1L2. PMID 10856719.
- UDP-N-acetyl-D-galactosamine + Galactosyl Glucosyl Ceramide -> GA2 + H+ + UDP in the Golgi apparatus. Beta-1, 4 N-Acetylgalactosaminyltransferase (EC 2.4.1.92), encoded by B4GALNT1. PMID 1601877, 8702839.
- H2O + Ganglioside Gm1 -> galactose + GM2 in the lysosome. Beta-Galactosidase, Lysosomal, encoded by CTSA or GALNS or GLB1 or GM2A or PSAP or NEU1. Closed in the default model.
- GM2 + H2O -> GM3 + N-acetylgalactosamine in the lysosome. Hexosaminidase A, Lysosomal, encoded by HEXB and GM2A and HEXA.
- GM3 + H2O -> N-acetylneuraminate + Galactosyl Glucosyl Ceramide in the lysosome. Sialidase, Lysosomal (Neu1), encoded by CTSA and GALNS and GLB1 and NEU1.
- H2O + GA1 -> galactose + GA2 in the lysosome. Beta-Galactosidase, Lysosomal, encoded by CTSA or GALNS or GLB1 or GM2A or PSAP or NEU1.
- H2O + GA2 -> N-acetylgalactosamine + Galactosyl Glucosyl Ceramide in the lysosome. Hexosaminidase A;Lysosomal Or Hexosaminidase B;Lysosomal, encoded by (HEXB and GM2A and HEXA) or (HEXB and GM2A).
- H2O + GD1b -> galactose + GD2 in the lysosome. Beta-Galactosidase, Lysosomal, encoded by GLB1.
- H2O + GD2 -> N-acetylgalactosamine + GD3 in the lysosome. Hexosaminidase A, Lysosomal, encoded by HEXB and HEXA.
- globotriaosylceramide + H2O -> galactose + Galactosyl Glucosyl Ceramide in the lysosome. Alpha-Galactosidase, Lysosomal, encoded by GLA and PSAP.
- GD1a + H2O -> N-acetylneuraminate + Ganglioside Gm1 in the cytosol. Sialidase, Cytosol (Neu2), encoded by NEU2. Closed in the default model.
- H2O + Ganglioside Gm1 -> GA1 + N-acetylneuraminate in the cytosol. Sialidase, Cytosol (Neu2), encoded by NEU2. Closed in the default model.
- GD1b + H2O -> N-acetylneuraminate + Ganglioside Gm1 in the cytosol. Sialidase, Cytosol (Neu2), encoded by NEU2. Closed in the default model.
- GD1c + H2O -> N-acetylneuraminate + GM1b in the extracellular. Sialidase, Plasma Membrane (Neu3), no gene assigned. Closed in the default model.
- H2O + GM1b -> N-acetylneuraminate + GA1 in the extracellular. Sialidase, Plasma Membrane (Neu3), encoded by NEU3. Closed in the default model.
- H2O + GD1a -> N-acetylneuraminate + Ganglioside Gm1 in the extracellular. Sialidase, Plasma Membrane (Neu3), encoded by NEU3. Closed in the default model.
- GQ1b + H2O -> N-acetylneuraminate + GT1b in the extracellular. Sialidase, Plasma Membrane (Neu3), encoded by NEU3. Closed in the default model.
- H2O + GT1b -> N-acetylneuraminate + GD1b in the extracellular. Sialidase, Plasma Membrane (Neu3), encoded by NEU3. Closed in the default model.
- H2O + GD1b -> N-acetylneuraminate + Ganglioside Gm1 in the extracellular. Sialidase, Plasma Membrane (Neu3), encoded by NEU3. Closed in the default model.
- H2O + GD2 -> GM2 + N-acetylneuraminate in the extracellular. Sialidase, Plasma Membrane (Neu3), encoded by NEU3. Closed in the default model.
- H2O + GM2 -> N-acetylgalactosamine + GM3 in the extracellular. Hexosaminidase A, Plasma Membrane, encoded by HEXB and GM2A and HEXA.
- H2O + GM3 -> N-acetylneuraminate + Galactosyl Glucosyl Ceramide in the extracellular. Sialidase, Plasma Membrane (Neu3), encoded by NEU3. Closed in the default model.
- H2O + Galactosyl Glucosyl Ceramide -> galactose + glucosylceramide pool in the extracellular. Beta-Galactosidase, Plasma Membrane, encoded by GLB1. Closed in the default model.
- galactose + glucosylceramide pool -> H2O + LacCer pool in the extracellular. MAR00766 (EC 3.2.1.23), encoded by LCT or GLB1L or GLB1. PMID 12133002, 4475632, 5810070. Closed in the default model.
- glucosylceramide pool + H2O -> glucose + ceramide pool in the extracellular. Beta-Glucosidase, Plasma Membrane (Gba2), encoded by GBA2. Closed in the default model.
- PC-LD pool + ceramide pool -> SM pool + 1,2-diacylglycerol-LD-PC pool in the extracellular. Sphingomyelin Synthase 2, encoded by SGMS2. Closed in the default model.
- GM3 + CMP-N-acetylneuraminate -> CMP + H+ + GD3 in the extracellular. Alpha-N-Acetylneuraminate Alpha-2, 8-Sialyltransferase, encoded by ST8SIA4. Closed in the default model.
- H2O + GD3 -> N-acetylneuraminate + GM3 in the extracellular. Sialidase, Plasma Membrane (Neu3), encoded by NEU3. Closed in the default model.
- ceramide pool + PC-LD pool -> SM pool + 1,2-diacylglycerol-LD-PC pool in the Golgi apparatus. MAR00735 (EC 2.7.8.27), encoded by SGMS2 or SGMS1. PMID 17449912, 14976195, 14685263, 4339164, 4817756.
- H2O + SM pool -> ceramide pool + H+ + phosphocholine in the Golgi apparatus. MAR08242 (EC 3.1.4.12), encoded by SMPD3. Closed in the default model.
- ceramide pool + PC-LD pool -> SM pool + 1,2-diacylglycerol-LD-PC pool in the nucleus. Sphingomyelin Synthase, no gene assigned. Closed in the default model.
- H2O + SM pool -> H+ + ceramide pool + phosphocholine in the nucleus. Neutral Sphingomyelinase, encoded by SMPD3. Closed in the default model.

Genes: SGMS2, SGMS1, SPTLC1, SPTLC2, SPTLC3, KDSR, SPHK2, DBP, SPHK1, PLPP1, LPIN2, LPIN3, LPIN1, PLPP2, PLPP3, SGPL1, CERS4, CERS5, CERS2, CERS3, CERS6, CERS1, ACER3, ASAH1, ACER1, ACER2, ASAH2, DEGS1, DEGS2, CERK, UGCG, GBA2, GBA1, GBA3, GLT8D1, B4GALT7, PIGV, PIGB, POMGNT1, B4GALT1, UGGT2, GALNTL5, GALNT7, B4GALT2, A4GNT, B4GALT6, PIGZ, GLT8D2, B4GALT4, GCNT7, STT3A, UGGT1, B4GALNT3, PIGM, OGT, GBGT1, B3GNT7, B4GALT5, B4GALT3, B3GALT2, B3GALNT2, POGLUT1, STT3B, B4GALNT2, MGAT5B, B3GNT2, B3GALT1, FUT9, POFUT3, QTGAL, B3GNT4, B3GNT5, B3GNT8, B3GNT3, FUT7, B4GALNT4, B3GALT5, B3GLCT, ALG1L1P, FUT4, POFUT4, B3GNT6, GLT6D1, MGAT4D, B3GNT9, ALG1L2, LCT, GLB1L, GLB1, PLPPR2, PLPPR4, PLPPR3, PLPP5, PLPP4, SMPD3, SMPD2, SMPD4, SMPD1, ENPP7, A4GALT, B3GALNT1, ST3GAL1, ST3GAL4, ST3GAL2, ST6GALNAC2, ST8SIA1, B4GALNT1, B3GALT4, ST6GALNAC5, ST6GALNAC4, ST6GALNAC6, ST6GALNAC3, ST8SIA5, ST3GAL5, NAGA, TMPPE, GAL3ST1, ARSA, GALC, GLA, FUT1, FUT2, SLC33A1, SGPP1, CTSA, GALNS, GM2A, PSAP, NEU1, HEXB, HEXA, NEU2, NEU3, ST8SIA4

Subsystem: Sphingolipid metabolism